ArabidopsisCoreModel (emilpaulitz/PCM): photorespiration,MetaCyc:photorespiration III,MetaCyc:photorespiration I
Organism: Arabidopsis thaliana
3 reactions and 8 genes.

- ATP + Glycerate → H+ + ADP + (R)-3-phosphoglycerate in the chloroplast. GCEA kinase (EC 2.7.1.31), encoded by AT1G80380 [At1g80380].
- O2 + Ribulose 1,5-bisphosphate + 3 rubisco carboxylation/oxygenation constraint → 2 H+ + (R)-3-phosphoglycerate + 2-Phosphoglycolate in the chloroplast. RuBisCO (EC 4.1.1.39), encoded by (rbcL [AtCg00490] and RBCS1A [At1g67090]) or (rbcL [AtCg00490] and RBCS3B [At5g38410]) or (rbcL [AtCg00490] and RBCS2B [At5g38420]) or (rbcL [AtCg00490] and RBCS1B [At5g38430]).
- H2O + 2-Phosphoglycolate → Orthophosphate + Glycolate in the chloroplast. 2-phosphoglycolate phosphohydrolase (EC 3.1.3.18), encoded by PGLP1 [At5g36700] or AT5G36790 [At5g36790].

Genes: PGLP1, AT5G36790, AT1G80380, rbcL, RBCS1A, RBCS3B, RBCS2B, RBCS1B